AGORA2 Staphylococcus aureus M1367: Inositol phosphate metabolism
Organism: Staphylococcus aureus M1367
3 reactions and 1 gene.

1. Myo-Inositol 1-Phosphatase (MI1PP), EC 3.1.3.25
   H2O + 1D-myo-inositol 1-phosphate(2-) => myo-inositol + phosphate  (cytosol)
   Genes: U7Y_RS06890
   Rhea 27673; KEGG R01185; MetaNetX MNXR101570

2. Myo-Inositol 3-Phosphatase (MI3PP), EC 3.1.3.25
   H2O + 1D-myo-inositol 3-phosphate(2-) => myo-inositol + phosphate  (cytosol)
   Genes: U7Y_RS06890
   Rhea 30742; KEGG R01187; MetaNetX MNXR101574

3. Myo-Inositol 4-Phosphatase (MI4PP), EC 3.1.3.25
   H2O + 1D-myo-inositol 4-phosphate(2-) => myo-inositol + phosphate  (cytosol)
   Genes: U7Y_RS06890
   Rhea 30738; KEGG R01186; MetaNetX MNXR101579